Organism: Bos taurus
Category: Metabolic
Propagated by homology from PW039436

Description
A triglyceride (TG, triacylglycerol, TAG, or triacylglyceride) is an ester derived from glycerol and three fatty acids. Triglycerides are the main constituents of body fat in humans and other animals, as well as vegetable fat. They are also present in the blood to enable the bidirectional transference of adipose fat and blood glucose from the liver, and are a major component of human skin oils. (Wikipedia) De novo biosynthesis of triglycerides is also known as the phosphatidic acid pathway, and it is mainly associated with the liver and adipose tissue. All membrane-localized enzymes are coloured dark green in the image. First, dihydroxyacetone phosphate (or glycerone phosphate) from glycolysis is used by the cytosolic enzyme glycerol-3-phosphate dehydrogenase [NAD(+)] to synthesize sn-glycerol 3-phosphate. Second, the mitochondrial outer membrane enzyme glycerol-3-phosphate acyltransferase esterifies an acyl-group to the sn-1 position of sn-glycerol 3-phosphate to form 1-acyl-sn-glycerol 3-phosphate (lysophosphatidic acid or LPA). The next three steps are localized to the endoplasmic reticulum membrane. The enzyme 1-acyl-sn-glycerol-3-phosphate acyltransferase converts LPA into phosphatidic acid (1,2-diacyl-sn-glycerol 3-phosphate) by esterifying an acyl-group to the sn-2 position of the glycerol backbone. Next, magnesium-dependent phosphatidate phosphatase catalyzes the conversion of phosphatidic acid into diacylglycerol. Last, the enzyme diacylglycerol O-acyltransferase synthesizes triacylglycerol from diacylglycerol and a fatty acyl-CoA.

Reactions among these elements
1. Dihydroxyacetone phosphate + NADH => Glycerol 3-phosphate + NAD; catalysed by Glycerol-3-phosphate dehydrogenase [NAD(+)], cytoplasmic (GPD1)
2. Anteisoheneicosanoyl-CoA + Glycerol 3-phosphate => Coenzyme A + LysoPA(a-21:0/0:0); catalysed by Glycerol-3-phosphate acyltransferase (GNPAT)
3. LysoPA(a-21:0/0:0) + Isoheptadecanoyl-CoA => Coenzyme A + PA(a-21:0/i-17:0); catalysed by 1-Acyl-sn-glycerol-3-phosphate acyltransferase (AGPAT1)
4. PA(a-21:0/i-17:0) + Water => DG(a-21:0/i-17:0/0:0) + Phosphate; catalysed by Phosphatidate phosphatase
5. DG(a-21:0/i-17:0/0:0) + Decanoyl-CoA => TG(a-21:0/i-17:0/10:0) + Coenzyme A; catalysed by Diacylglycerol O-acyltransferase

Proteins
Glycerol-3-phosphate dehydrogenase [NAD(+)], cytoplasmic (GPD1, Q5EA88)

Metabolites
Anteisoheneicosanoyl-CoA; Coenzyme A; Decanoyl-CoA; DG(a-21:0/i-17:0/0:0); Dihydroxyacetone phosphate; Glycerol 3-phosphate; Hydrogen Ion; Isoheptadecanoyl-CoA; LysoPA(a-21:0/0:0); NAD; NADH; PA(a-21:0/i-17:0); Phosphate; TG(a-21:0/i-17:0/10:0); Water

Pathway: De Novo Triacylglycerol Biosynthesis TG(a-21:0/i-17:0/10:0) (PW164509)